A KEGG organism pathway
Organism: Aquimarina sp. TRL1 (Prokaryotes > Bacteria > Bacteroidota > Aquimarina)
The steps and any description are KEGG's general ones. This genome's genes are matched to them by orthology.
Only part of this genome's gene assignments is listed here.

[Reactions]
* Nitrous oxide => Nitrogen. Nitrogen + 2 Ferricytochrome c + H2O <=> Nitrous oxide + 2 Ferrocytochrome c + 2 H+ (R02804, EC 1.7.2.4). Catalysed by nitrous-oxide reductase: nosZ (HN014_03505).
* Nitrite => Ammonia. Ammonia + 2 H2O + 6 Ferricytochrome c <=> Nitrite + 6 Ferrocytochrome c + 6 H+ (R05712, EC 1.7.2.2). Catalysed by nitrite reductase (cytochrome c-552): nrfA (HN014_03605); cytochrome c nitrite reductase small subunit: nrfH (HN014_03600).

This pathway is Nitrogen cycle - Aquimarina sp. TRL1.
KEGG pathway aqr01310
Class: Pathway map
